iCN718 strain model 470.1866: Arginine and proline metabolism
Organism: Acinetobacter baumannii strain 470.1866
18 reactions and 13 genes.

1. Arginine succinyltransferase, EC 2.3.1.109
   L-Arginine + Succinyl-CoA → CoA + H+ + N2-Succinyl-L-arginine  (cytosol)
   Genes: ABAYE0353

2. Succinylarginine dihydrolase, EC 3.5.3.23
   2 H2O + 2 H+ + N2-Succinyl-L-arginine → CO2 + 2 Ammonium + N2-Succinyl-L-ornithine  (cytosol)
   Genes: ABAYE0355

3. Succinylornithine transaminase, EC 2.6.1.81
   2-Oxoglutarate + N2-Succinyl-L-ornithine → L-Glutamate + N2-Succinyl-L-glutamate 5-semialdehyde  (cytosol)
   Genes: ABAYE0352

4. P5CCD
   L-Glutamate + H+ + NADH → L-Glutamate 5-semialdehyde + NAD+ + Phosphate  (cytosol)
   Genes: putA

5. Succinylglutamic semialdehyde dehydrogenase, EC 1.2.1.71
   H2O + NAD+ + N2-Succinyl-L-glutamate 5-semialdehyde → 2 H+ + NADH + N2-Succinyl-L-glutamate  (cytosol)
   Genes: ABAYE0354

6. Succinylglutamate desuccinylase, EC 3.5.1.96
   H2O + N2-Succinyl-L-glutamate → L-Glutamate + Succinate  (cytosol)
   Genes: ABAYE0356

7. Arginyl-tRNA synthetase, EC 6.1.1.19
   L-Arginine + ATP C10H12N5O13P3 + TRNA(Arg) ⇌ AMP C10H12N5O7P + L-Arginyl-tRNA(Arg) + Diphosphate  (cytosol)
   Genes: ABAYE3732

8. Proline dehydrogenase, EC 1.5.-.-, 1.5.99.8
   FAD + L-Proline → 1-Pyrroline-5-carboxylate + FADH2 + H+  (cytosol)
   Genes: putA

9. 1-pyrroline-5-carboxylate dehydrogenase, EC 1.2.1.88, 1.5.1.12
   1-Pyrroline-5-carboxylate + 2 H2O + NAD+ → L-Glutamate + H+ + NADH  (cytosol)
   Genes: putA

10. Prolyl-tRNA synthetase, EC 6.1.1.15
   ATP C10H12N5O13P3 + L-Proline + TRNA(Pro) → AMP C10H12N5O7P + Diphosphate + L-Prolyl-tRNA(Pro)  (cytosol)
   Genes: ABAYE0663

11. L-1-pyrroline-3-hydroxy-5-carboxylate dehydrogenase, EC 1.2.1.88, 1.5.1, 1.5.1.12
   L 1 Pyrroline 3 hydroxy 5 carboxylate C5H6NO3 + 2 H2O + NAD+ → L erythro 4 Hydroxyglutamate C5H8NO5 + H+ + NADH  (cytosol)
   Genes: putA

12. L erythro 4 Hydroxyglutamate2 oxoglutarate aminotransferase, EC 2.6.1.23
   2-Oxoglutarate + L erythro 4 Hydroxyglutamate C5H8NO5 → 4 Hydroxy 2 oxoglutarate C5H4O6 + L-Glutamate  (cytosol)
   Genes: ABAYE0951

13. P5CDEG
   L erythro 4 Hydroxyglutamate C5H8NO5 + NAD+ ⇌ L 4 Hydroxyglutamate semialdehyde + NADH  (cytosol)
   Genes: putA

14. PY5CCR
   L 1 Pyrroline 3 hydroxy 5 carboxylate C5H6NO3 + NADH → Trans 4 Hydroxy L proline + NAD+  (cytosol)
   Genes: ABAYE2533 or ABAYE3151

15. PY5CCR2
   L 1 Pyrroline 3 hydroxy 5 carboxylate C5H6NO3 + NADPH → Trans 4 Hydroxy L proline + NADP+  (cytosol)
   Genes: ABAYE2533 or ABAYE3151

16. PY5CDHE
   L 1 Pyrroline 3 hydroxy 5 carboxylate C5H6NO3 + 2 H2O + NADP+ → L erythro 4 Hydroxyglutamate C5H8NO5 + H+ + NADPH  (cytosol)
   Genes: putA

17. CADH
   Creatinine + H2O ⇌ Sarcosine + Urea CH4N2O  (cytosol)
   Genes: p3ABAYE0029

18. PROR
   L-Proline ⇌ D-Proline  (cytosol)
   Genes: ABAYE2385

Genes: ABAYE0353, ABAYE3732, putA, ABAYE0663, ABAYE0951, ABAYE0354, ABAYE0352, ABAYE0356, ABAYE0355, ABAYE2533, ABAYE3151, p3ABAYE0029, ABAYE2385